Pathway: Aminoacyl-tRNA biosynthesis - Bacillus sp. H15-1
KEGG pathway bach00970
Organism: Bacillus sp. H15-1 (Prokaryotes > Bacteria > Bacilli > Bacillus)
Derived from the reference map by orthology, which does not show that the pathway is active here.
Only part of this genome's gene assignments is listed here.
Class: Genetic Information Processing > Translation

Reactions:
- L-Lysine => L-Lysyl-tRNA. ATP + L-Lysine + tRNA(Lys) <=> AMP + Diphosphate + L-Lysyl-tRNA (R03658, EC 6.1.1.6). Catalysed by lysyl-tRNA synthetase, class II: BSZ43_00505.
- L-Phenylalanine => L-Phenylalanyl-tRNA(Phe). ATP + L-Phenylalanine + tRNA(Phe) <=> AMP + Diphosphate + L-Phenylalanyl-tRNA(Phe) (R03660, EC 6.1.1.20). Catalysed by phenylalanyl-tRNA synthetase alpha chain: BSZ43_14940.
- L-Threonine => L-Threonyl-tRNA(Thr). ATP + L-Threonine + tRNA(Thr) <=> AMP + Diphosphate + L-Threonyl-tRNA(Thr) (R03663, EC 6.1.1.3). Catalysed by threonyl-tRNA synthetase: BSZ43_15075.

Other genes on the map:
- BSZ43_16015: tRNA-His [K14226]
- BSZ43_01060: tRNA-Tyr [K14236]
